Methane metabolism in Akkermansia muciniphila
Subsystem of . (ModelSEED/MicrobiomeNotebooks), a genome-scale metabolic model of Akkermansia muciniphila. It holds 14 reactions and 4 genes.
The model file names no subsystems; reactions are grouped by the subsystem or pathway that their identifiers have in BiGG, VMH, KEGG or MetaCyc, so a group may be only a fragment of its pathway.

- ATP + D-fructose-6-phosphate => ADP + H+ + D-fructose-1,6-bisphosphate in the cytosol. ATP:D-fructose-6-phosphate 1-phosphotransferase (EC 2.7.1.11), encoded by IKGMED_01090 or IKGMED_07630 or IKGMED_08595.
- D-fructose-1,6-bisphosphate <=> Glycerone-phosphate + Glyceraldehyde3-phosphate in the cytosol. D-fructose-1,6-bisphosphate D-glyceraldehyde-3-phosphate-lyase (glycerone-phosphate-forming) (EC 4.1.2.13), encoded by IKGMED_03735.
- GSH + Formaldehyde <=> S-(Hydroxymethyl)glutathione in the cytosol. S-(hydroxymethyl)glutathione synthase (EC 4.4.1.22), no gene assigned.
- (R)-(homo)3citrate => H2O + cis-(homo)3aconitate in the cytosol. (R)-(homo)3citrate dehydratase (EC 4.2.1.114), no gene assigned.
- cis-(homo)3aconitate + H2O => (-)threo-iso(homo)3citrate in the cytosol. cis-(homo)3aconitate hydrolase (EC 4.2.1.114), no gene assigned.
- 2-Oxoadipate + H2O + Acetyl-CoA => (R)-(homo)2citrate + CoA + H+ in the cytosol. rxn11858 (EC 4.1.3.-), no gene assigned.
- (R)-(homo)2citrate => H2O + cis-(homo)2aconitate in the cytosol. (R)-(homo)2citrate dehydratase (EC 4.2.1.114), no gene assigned.
- cis-(homo)2aconitate + H2O => (-)threo-iso(homo)2citrate in the cytosol. cis-(homo)2aconitate hydrolase (EC 4.2.1.114), no gene assigned.
- ATP + L-Threonine + 7-mercaptoheptanoic acid => ADP + Phosphate + H+ + 7-mercaptoheptanoylthreonine in the cytosol. 7-mercaptoheptanoylthreonine synthase, no gene assigned.
- 7-mercaptoheptanoylthreonine + ATP => ADP + HTP in the cytosol. coenzyme b synthatse (EC 2.7.1.-), no gene assigned.
- 7,8-didemethyl-8-hydroxy-5-deazariboflavin + lactyl-(2)-diphospho-(5')-guanosine => H+ + GMP + 10-[(2S,3S,4R)-5-{[(1S)-1-carboxylatoethyl phosphonato]oxy}-2,3,4-trihydroxypentyl]-8-hydroxy- 2,4-dioxo-2H,3H,4H,10H-pyrimido[4,5-b]quinolin-3-ide in the cytosol. (2S)-lactyl-2-diphospho-5'-guanosine:7,8-didemethyl-8-hydroxy-5-deazariboflavin lactylphosphotransferase (EC 2.7.8.28), no gene assigned.
- 10-[(2S,3S,4R)-5-{[(1S)-1-carboxylatoethyl phosphonato]oxy}-2,3,4-trihydroxypentyl]-8-hydroxy- 2,4-dioxo-2H,3H,4H,10H-pyrimido[4,5-b]quinolin-3-ide + L-Glutamate + GTP => Coenzyme F420-1 + Phosphate + GDP + H+ in the cytosol. L-glutamate:coenzyme F420-0 ligase (GDP-forming) (EC 6.3.2.31), no gene assigned.
- L-Glutamate + GTP + Coenzyme F420-1 => Phosphate + GDP + H+ + Coenzyme F420 in the cytosol. L-glutamate:coenzyme F420-1 ligase (GDP-forming) (EC 6.3.2.34), no gene assigned.
- Coenzyme F420 + ATP + L-Glutamate => ADP + Phosphate + H+ + 5-O-({[(2S)-1-{[(1S)-1-carboxylato-4-{[(1S)-1-carboxylato-4-{[(1S)-1,3-dicarboxylatopropyl]amino}-4-oxobutyl]amino}-4-oxobutyl]amino}-1-oxopropan-2-yl]oxy}phosphinato)-1-deoxy-1-(8-hydroxy-2,4-dioxo-2H-pyrimido[4,5-b]quinolin-3-id-10(4H)-yl)-D-ribitol in the cytosol. L-glutamate:coenzyme gamma-F420-2 (ADP-forming) (EC 6.3.2.32), no gene assigned.